Phosphotransferase system (PTS) - Chlamydia trachomatis A/HAR-13
KEGG pathway cta02060
Organism: Chlamydia trachomatis A/HAR-13 (Prokaryotes > Bacteria > Chlamydiota > Chlamydia)
Projected from a reference pathway through KEGG orthologs, so not all of it need apply to this organism.
Class: Environmental Information Processing > Membrane transport

## Interactions and regulation (reference wiring, genes placed by orthology)
* Key: -> activation, -| inhibition, => induced expression, =| repressed expression, --- binding, -+- dissociation, ..> indirect effect, -/- lost interaction, ... state change.
* ptsI -> ptsH (phosphorylation)
* Nitrogen is linked to ptsN_1/ptsN_2 (relation type not given)

## Genes
* ptsI (CTA_0364): phosphoenolpyruvate-protein phosphotransferase [K08483; EC 2.7.3.9]
* ptsH (CTA_0365): phosphocarrier protein HPr [K02784]
* ptsN_1 (CTA_0312): nitrogen regulatory IIA protein [K02806; EC 2.7.1.-]
* ptsN_2 (CTA_0313): PTS system, nitrogen regulatory IIA component [K02806; EC 2.7.1.-]
